alkane biosynthesis I in Phenylobacterium zucineum
Subsystem of Phenylobacterium-zucineum (paromita98/RECONSTRUCTION-OF-GENOME-SCALE-METABOLIC-MODEL), a genome-scale metabolic model of Phenylobacterium zucineum. It holds 4 reactions and 1 gene.

- ATP + ACP + Myristic acid -> H+ + AMP + PPi + Myristoyl-ACP in the cytosol. myristate-[acyl-carrier-protein] ligase (EC 6.2.1.20), encoded by NC_011144_1_2292194_2293666. MetaNetX MNXR117985.
- ATP + ACP + ddca -> H+ + AMP + PPi + Dodecanoyl-ACP in the cytosol. laurate-[acyl-carrier-protein] ligase (EC 6.2.1.20), encoded by NC_011144_1_2292194_2293666. MetaNetX MNXR117984.
- ATP + ACP + Decanoate -> H+ + AMP + PPi + Decanoyl-ACP in the cytosol. acyl-[acyl-carrier-protein] synthetase  (n-C10:0) (EC 6.2.1.20), encoded by NC_011144_1_2292194_2293666.
- ATP + ACP + octanoate -> H+ + AMP + PPi + Octanoyl-ACP in the cytosol. acyl-[acyl-carrier-protein] synthetase  (n-C8:0) (EC 6.2.1.20), encoded by NC_011144_1_2292194_2293666. MetaNetX MNXR121825.